Selenocompound metabolism in Campylobacter upsaliensis
Subsystem of 28080.85 (emmamglass/PATHGENN), a genome-scale metabolic model of Campylobacter upsaliensis. It holds 8 reactions and 16 genes.
The model file names no subsystems; reactions are grouped by the subsystem or pathway that their identifiers have in BiGG, VMH, KEGG or MetaCyc, so a group may be only a fragment of its pathway.
The model names genes by KEGG entries, such as cux:CUP3940_0576. These are probably homologs, not this organism's own genes.

1. Hydrogen selenide:NADP+ oxidoreductase, EC 1.8.1.-, 1.8.1.9
   Selenite + 3 NADPH + 4 H+ <=> 3 H2O + 3 NADP + Selenide  (cytosol)
   Genes: cux:CUP3940_0576 or tpr:Tpau_2496 or cux:CUP3940_1495

2. Selenide,Water Dikinase, EC 2.7.9.3
   Selenide + H2O + ATP <=> Selenophosphate + Phosphate + AMP + H+  (cytosol)
   Genes: cux:CUP3940_1532

3. Selenocysteine synthase, EC 2.9.1.1
   L-Seryl-tRNA(Sec) + Selenophosphate <=> L-Selenocysteinyl-tRNA(Sec) + Phosphate + 2 H+  (cytosol)
   Genes: cux:CUP3940_1470

4. methaneselenol:NADP+ oxidoreductase, EC 1.8.1.9
   Methylselenic acid + 2 NADPH + 3 H+ <=> 2 H2O + 2 NADP + Methaneselenol  (cytosol)
   Genes: cux:CUP3940_0576 or tpr:Tpau_2496 or cux:CUP3940_1495

5. Selenomethionine methanethiol-lyase (deaminating), EC 4.4.1.1, 4.4.1.11
   Selenomethionine + H2O <=> Methaneselenol + NH3 + 2-Oxobutyrate  (cytosol)
   Genes: cbi:CLJ_B0032

6. ATP:selenate adenylyltransferase, EC 2.7.7.4
   Selenate + ATP <=> PPi + Adenylylselenate  (cytosol)
   Genes: ahu:A6A40_03165 or sgy:Sgly_0507 or cux:CUP3940_0316 or taz:TREAZ_1731 or ccoi:YSU_00810 or brk:CWS35_01960 or pmob:HG718_01310 or aaqi:AAQM_2505

7. Selenocystathionine L-homocysteine-lyase (deaminating), EC 4.4.1.8
   Selenocystathionine + H2O <=> Selenohomocysteine + NH3 + Pyruvate  (cytosol)
   Genes: cux:CUP3940_0810

8. 5-methyltetrahydropteroyltri-L-glutamate:L-selenohomocysteine Se-methyltransferase, EC 2.1.1.13, 2.1.1.14
   5-Methyltetrahydropteroyltri-L-glutamate + Selenohomocysteine <=> Tetrahydropteroyltri-L-glutamate + Selenomethionine  (cytosol)
   Genes: daa:AKL17_2636